Thiamine metabolism in an organism or community that the file does not name
Subsystem of panAcinetobacter_johnsonii (opencobra/cobratoolbox), a genome-scale metabolic model of an organism or community that the file does not name. It holds 11 reactions and 9 genes.

1. 4-amino-5-hydroxymethyl-2-methylpyrimidine synthetase
   5-amino-1-(5-phospho-D-ribosyl)imidazole + H2O => 4-Amino-5-hydroxymethyl-2-methylpyrimidine + glycolaldehyde + 0.5 O2 + phosphate  (cytosol)
   Genes: g.2448.peg.79

2. hydroxymethylpyrimidine kinase (ATP), EC 2.7.1.49
   4-Amino-5-hydroxymethyl-2-methylpyrimidine + ATP => 4-Amino-2-methyl-5-phosphomethylpyrimidine + ADP + H+  (cytosol)
   Genes: 575586.4.peg.877

3. phosphomethylpyrimidine kinase, EC 2.7.4.7
   4-Amino-2-methyl-5-phosphomethylpyrimidine + ATP => 2-Methyl-4-amino-5-hydroxymethylpyrimidine diphosphate + ADP  (cytosol)
   Genes: 575586.4.peg.877

4. thiamine-phosphate diphosphorylase, EC 2.5.1.3
   2-Methyl-4-amino-5-hydroxymethylpyrimidine diphosphate + 4-Methyl-5-(2-phosphoethyl)-thiazole + H+ => Diphosphate + Thiamin monophosphate  (cytosol)
   Genes: 575586.4.peg.2129

5. thiamine-phosphate kinase, EC 2.7.4.16
   ATP + Thiamin monophosphate => ADP + Thiamine diphosphate  (cytosol)
   Genes: g.2448.peg.1097

6. 4-amino-2-methyl-5-phosphomethylpyrimidine synthetase
   5-amino-1-(5-phospho-D-ribosyl)imidazole + H2O + NAD+ => 4-Amino-2-methyl-5-phosphomethylpyrimidine + 2 Formate + 3 H+ + NADH  (cytosol)
   Genes: 575586.4.peg.1788

7. Glycine oxidase
   Glycine + O2 => Hydrogen peroxide + Iminoglycine  (cytosol)
   Genes: g.2448.peg.3057

8. GLYO1
   Glycine + H2O + O2 => glyoxylate + Hydrogen peroxide + Ammonium  (cytosol)
   Genes: g.2448.peg.3057

9. thiazole phosphate synthesis
   ATP + L-cysteine + 1-deoxy-D-xylulose 5-phosphate + L-tyrosine => 4-Hydroxy-benzyl alcohol + 4-Methyl-5-(2-phosphoethyl)-thiazole + L-alanine + AMP + CO2 + H2O + H+ + Diphosphate  (cytosol)
   Genes: 575586.4.peg.1325

10. thiaminase, EC 3.5.99.2
   H2O + Thiamin => 4-Amino-5-hydroxymethyl-2-methylpyrimidine + 4-Methyl-5-(2-hydroxyethyl)-thiazole + H+  (cytosol)
   Genes: g.2448.peg.1274

11. hydroxyethylthiazole kinase, EC 2.7.1.50
   4-Methyl-5-(2-hydroxyethyl)-thiazole + ATP => 4-Methyl-5-(2-phosphoethyl)-thiazole + ADP + H+  (cytosol)
   Genes: g.2448.peg.1668